Atrazine degradation - Leptolyngbya sp. IPPAS B-1204
KEGG pathway lepi00791
Organism: Leptolyngbya sp. IPPAS B-1204 (Prokaryotes > Bacteria > Cyanobacteriota > Leptolyngbya)
Derived from the reference map by orthology, which does not show that the pathway is active here.
Only part of this genome's gene assignments is listed here.
Class: Metabolism > Xenobiotics biodegradation and metabolism

## Reactions
- Urea => CO2. Urea + H2O <=> CO2 + 2 Ammonia (R00131, EC 3.5.1.5). Catalysed by urease subunit alpha: ureC (EDM05_032570); urease subunit gamma: ureA (EDM05_018185).
- Urea => HCO3-. Urea + 2 H2O <=> HCO3- + 2 Ammonia (R13420, EC 3.5.1.5). Catalysed by urease subunit alpha: ureC; urease subunit gamma: ureA.
